EMBL GEMs Campylobacter coli aerotolerant OR12: Riboflavin metabolism
Organism: Campylobacter coli aerotolerant OR12
3 reactions and 3 genes.
The model file names no subsystems; reactions are grouped by the subsystem or pathway that their identifiers have in BiGG, VMH, KEGG or MetaCyc, so a group may be only a fragment of its pathway.

- FMN + H2O -> Phosphate + Riboflavin in the cytosol. ACP1 FMN (EC 3.1.3.2), encoded by surE [WP_002781752_1].
- GTP + 3 H2O -> Formate + 2 H+ + Diphosphate + 2 5 Diamino 6 hydroxy 4 5 phosphoribosylamino pyrimidine in the cytosol. GTP cyclohydrolase II, encoded by ribA [WP_002778984_1].
- H+ + H2O + 2 5 Diamino 6 hydroxy 4 5 phosphoribosylamino pyrimidine -> 5-Amino-6-(5'-phosphoribosylamino)uracil + Ammonium in the cytosol. Diaminohydroxyphosphoribosylaminopyrimidine deaminase, encoded by WP_002794864.1.

Genes: surE, WP_002794864.1, ribA